Biosynthesis of cofactors - Liberibacter crescens
KEGG pathway lcc01240
Organism: Liberibacter crescens (Prokaryotes > Bacteria > Alphaproteobacteria > Liberibacter)
Genes are placed on KEGG's reference pathway by orthology. The organism may not use every step.
Class: Pathway map

## Pyrimidine ribonucleotide biosynthesis, UMP => UDP/UTP,CDP/CTP (module M00052, complete in this genome)
Step 1: UMP <=> UDP. ATP + UMP <=> ADP + UDP (R00158, EC 2.7.4.22). Catalysed by uridylate kinase: B488_00420.
Step 2: UDP <=> UTP. ATP + UDP <=> ADP + UTP (R00156, EC 2.7.4.6). Catalysed by nucleoside-diphosphate kinase: B488_02460.
Step 3: UTP => CTP. ATP + UTP + Ammonia <=> ADP + Orthophosphate + CTP (R00571, EC 6.3.4.2). Catalysed by CTP synthase: B488_04630. Alternatively: ATP + UTP + L-Glutamine + H2O <=> ADP + Orthophosphate + CTP + L-Glutamate (R00573, EC 6.3.4.2). Catalysed by CTP synthase: B488_04630.
Step 4: CTP <=> CDP. ATP + CDP <=> ADP + CTP (R00570, EC 2.7.4.6). Catalysed by nucleoside-diphosphate kinase: B488_02460.

## Coenzyme A biosynthesis, pantothenate => CoA (module M00120, complete in this genome)
Step 1: Pantothenate => D-4'-Phosphopantothenate. ATP + Pantothenate <=> ADP + D-4'-Phosphopantothenate (R03018, EC 2.7.1.33). Catalysed by type I pantothenate kinase: B488_13540.
Step 2: D-4'-Phosphopantothenate => (R)-4'-Phosphopantothenoyl-L-cysteine. CTP + D-4'-Phosphopantothenate + L-Cysteine <=> CMP + Diphosphate + (R)-4'-Phosphopantothenoyl-L-cysteine (R04231, EC 6.3.2.5). Catalysed by phosphopantothenoylcysteine decarboxylase / phosphopantothenate---cysteine ligase: B488_11870.
Step 3: (R)-4'-Phosphopantothenoyl-L-cysteine => Pantetheine 4'-phosphate. (R)-4'-Phosphopantothenoyl-L-cysteine <=> Pantetheine 4'-phosphate + CO2 (R03269, EC 4.1.1.36). Catalysed by phosphopantothenoylcysteine decarboxylase / phosphopantothenate---cysteine ligase: B488_11870.
Step 4: Pantetheine 4'-phosphate => Dephospho-CoA. ATP + Pantetheine 4'-phosphate <=> Diphosphate + Dephospho-CoA (R03035, EC 2.7.7.3). Catalysed by pantetheine-phosphate adenylyltransferase: B488_03850.
Step 5: Dephospho-CoA => CoA. ATP + Dephospho-CoA <=> ADP + CoA (R00130, EC 2.7.1.24). Catalysed by dephospho-CoA kinase: B488_13730.

## Biotin biosynthesis, pimeloyl-ACP/CoA => biotin (module M00123, complete in this genome)
Step 1: Pimeloyl-[acyl-carrier protein] => 8-Amino-7-oxononanoate. Pimeloyl-[acyl-carrier protein] + L-Alanine <=> 8-Amino-7-oxononanoate + Acyl-carrier protein + CO2 (R10124, EC 2.3.1.47). Catalysed by 8-amino-7-oxononanoate synthase: B488_13250.
Step 2: New starting compound: Pimeloyl-CoA => 8-Amino-7-oxononanoate. Pimeloyl-CoA + L-Alanine <=> 8-Amino-7-oxononanoate + CoA + CO2 (R03210, EC 2.3.1.47). Catalysed by 8-amino-7-oxononanoate synthase: B488_13250.
Step 3: 8-Amino-7-oxononanoate => 7,8-Diaminononanoate. S-Adenosyl-L-methionine + 8-Amino-7-oxononanoate <=> S-Adenosyl-4-methylthio-2-oxobutanoate + 7,8-Diaminononanoate (R03231, EC 2.6.1.62). Catalysed by adenosylmethionine---8-amino-7-oxononanoate aminotransferase: B488_13270.
Step 4: 7,8-Diaminononanoate => Dethiobiotin. ATP + 7,8-Diaminononanoate + CO2 <=> ADP + Orthophosphate + Dethiobiotin (R03182, EC 6.3.3.3). Catalysed by dethiobiotin synthetase: B488_13260.
Step 5: Dethiobiotin => Biotin. Dethiobiotin + Sulfur donor + 2 S-Adenosyl-L-methionine + 2 e- + 2 H+ <=> Biotin + 2 L-Methionine + 2 5'-Deoxyadenosine (R01078, EC 2.8.1.6). Catalysed by biotin synthase: B488_13240.

## Adenine ribonucleotide biosynthesis, IMP => ADP,ATP (module M00049, complete in this genome)
Step 1: IMP => N6-(1,2-Dicarboxyethyl)-AMP. GTP + IMP + L-Aspartate <=> GDP + Orthophosphate + N6-(1,2-Dicarboxyethyl)-AMP (R01135, EC 6.3.4.4). Catalysed by adenylosuccinate synthase: B488_11750.
Step 2: N6-(1,2-Dicarboxyethyl)-AMP => AMP. N6-(1,2-Dicarboxyethyl)-AMP <=> Fumarate + AMP (R01083, EC 4.3.2.2). Catalysed by adenylosuccinate lyase: B488_05360.
Step 3: AMP => ADP. ATP + AMP <=> 2 ADP (R00127, EC 2.7.4.3). Catalysed by adenylate kinase: B488_04310.
Step 4: ADP => ATP. ATP + NDP <=> ADP + Nucleoside triphosphate (R00331, EC 2.7.4.6). Catalysed by nucleoside-diphosphate kinase: B488_02460.

## Lipoic acid biosynthesis, plants and bacteria, octanoyl-ACP => dihydrolipoyl-E2/H (module M00881, complete in this genome)
Step 1: Octanoyl-[acp] => [Lipoyl-carrier protein E2]-N6-octanoyl-L-lysine. Octanoyl-[acp] + Lipoyl-carrier protein E2 <=> [Lipoyl-carrier protein E2]-N6-octanoyl-L-lysine + Acyl-carrier protein (R12427, EC 2.3.1.181). Catalysed by lipoyl(octanoyl) transferase: B488_09260.
Step 2: [Lipoyl-carrier protein E2]-N6-octanoyl-L-lysine => Enzyme N6-(dihydrolipoyl)lysine. [Lipoyl-carrier protein E2]-N6-octanoyl-L-lysine + [Fe-S] cluster scaffold protein carrying a [4Fe-4S]2+ cluster + 2 S-Adenosyl-L-methionine + 2 Reduced [2Fe-2S] ferredoxin + 8 H+ <=> Enzyme N6-(dihydrolipoyl)lysine + [Fe-S] cluster scaffold protein + 2 Hydrogen sulfide + 4 Fe2+ + 2 L-Methionine + 2 5'-Deoxyadenosine + 2 Oxidized [2Fe-2S] ferredoxin (R12423, EC 2.8.1.8). Catalysed by lipoyl synthase: B488_11050.
Step 3: From the substrate of step 1: Octanoyl-[acp] => [Glycine cleavage system H]-N6-octanoyl-L-lysine. Octanoyl-[acp] + Glycine cleavage system H <=> [Glycine cleavage system H]-N6-octanoyl-L-lysine + Acyl-carrier protein (R12428, EC 2.3.1.181). Catalysed by lipoyl(octanoyl) transferase: B488_09260.
Step 4: [Glycine cleavage system H]-N6-octanoyl-L-lysine => Dihydrolipoylprotein. [Glycine cleavage system H]-N6-octanoyl-L-lysine + [Fe-S] cluster scaffold protein carrying a [4Fe-4S]2+ cluster + 2 S-Adenosyl-L-methionine + 2 Reduced [2Fe-2S] ferredoxin + 8 H+ <=> Dihydrolipoylprotein + [Fe-S] cluster scaffold protein + 2 Hydrogen sulfide + 4 Fe2+ + 2 L-Methionine + 2 5'-Deoxyadenosine + 2 Oxidized [2Fe-2S] ferredoxin (R12424, EC 2.8.1.8). Catalysed by lipoyl synthase: B488_11050.

## Glutathione biosynthesis, glutamate => glutathione (module M00118, complete in this genome)
Step 1: L-Glutamate => gamma-L-Glutamyl-L-cysteine. ATP + L-Glutamate + L-Cysteine <=> ADP + Orthophosphate + gamma-L-Glutamyl-L-cysteine (R00894, EC 6.3.2.2). Catalysed by glutamate---cysteine ligase: B488_02970.
Step 2: gamma-L-Glutamyl-L-cysteine => Glutathione. ATP + gamma-L-Glutamyl-L-cysteine + Glycine <=> ADP + Orthophosphate + Glutathione (R00497, EC 6.3.2.3). Catalysed by glutathione synthase: B488_01770.

## Riboflavin biosynthesis, plants and bacteria, GTP => riboflavin/FMN/FAD (module M00125, partly present)
Step 1: GTP => 2,5-Diamino-6-(5-phospho-D-ribosylamino)pyrimidin-4(3H)-one. GTP + 4 H2O <=> Formate + 2,5-Diamino-6-(5-phospho-D-ribosylamino)pyrimidin-4(3H)-one + 2 Orthophosphate (R00425, EC 3.5.4.25). Catalysed by 3,4-dihydroxy 2-butanone 4-phosphate synthase / GTP cyclohydrolase II: B488_02240.
Step 2: 2,5-Diamino-6-(5-phospho-D-ribosylamino)pyrimidin-4(3H)-one => 5-Amino-6-(5'-phosphoribosylamino)uracil. 2,5-Diamino-6-(5-phospho-D-ribosylamino)pyrimidin-4(3H)-one + H2O <=> 5-Amino-6-(5'-phosphoribosylamino)uracil + Ammonia (R03459, EC 3.5.4.26). Catalysed by diaminohydroxyphosphoribosylaminopyrimidine deaminase / 5-amino-6-(5-phosphoribosylamino)uracil reductase: B488_10870.
Step 3: 5-Amino-6-(5'-phosphoribosylamino)uracil => 5-Amino-6-(5'-phospho-D-ribitylamino)uracil. 5-Amino-6-(5'-phospho-D-ribitylamino)uracil + NADP+ <=> 5-Amino-6-(5'-phosphoribosylamino)uracil + NADPH + H+ (R03458, EC 1.1.1.193). Catalysed by diaminohydroxyphosphoribosylaminopyrimidine deaminase / 5-amino-6-(5-phosphoribosylamino)uracil reductase: B488_10870.
Step 4: 5-Amino-6-(5'-phospho-D-ribitylamino)uracil => 5-Amino-6-(1-D-ribitylamino)uracil. Reaction R07280. No gene is listed for this step.
Step 5: New starting compound: D-Ribulose 5-phosphate => L-3,4-Dihydroxybutan-2-one 4-phosphate. D-Ribulose 5-phosphate <=> L-3,4-Dihydroxybutan-2-one 4-phosphate + Formate (R07281, EC 4.1.99.12). Catalysed by 3,4-dihydroxy 2-butanone 4-phosphate synthase / GTP cyclohydrolase II: B488_02240.
Step 6: 5-Amino-6-(1-D-ribitylamino)uracil + L-3,4-Dihydroxybutan-2-one 4-phosphate => 6,7-Dimethyl-8-(D-ribityl)lumazine. 5-Amino-6-(1-D-ribitylamino)uracil + L-3,4-Dihydroxybutan-2-one 4-phosphate <=> 6,7-Dimethyl-8-(D-ribityl)lumazine + 2 H2O + Orthophosphate (R04457, EC 2.5.1.78). Catalysed by 6,7-dimethyl-8-ribityllumazine synthase: B488_10850.
Step 7: 6,7-Dimethyl-8-(D-ribityl)lumazine => Riboflavin. 2 6,7-Dimethyl-8-(D-ribityl)lumazine <=> Riboflavin + 5-Amino-6-(1-D-ribitylamino)uracil (R00066, EC 2.5.1.9). Catalysed by riboflavin synthase: B488_10860.
Step 8: Riboflavin => FMN. ATP + Riboflavin <=> ADP + FMN (R00549, EC 2.7.1.26). Catalysed by riboflavin kinase / FMN adenylyltransferase: B488_02530.
Step 9: FMN => FAD. ATP + FMN <=> Diphosphate + FAD (R00161, EC 2.7.7.2). Catalysed by riboflavin kinase / FMN adenylyltransferase: B488_02530.

## Heme biosynthesis, plants and bacteria, glutamate => heme (module M00121, partly present)
Step 1: L-Glutamate => L-Glutamyl-tRNA(Glu). tRNA(Glu) + L-Glutamate + ATP <=> L-Glutamyl-tRNA(Glu) + Diphosphate + AMP (R05578, EC 6.1.1.17). Catalysed by glutamyl-tRNA synthetase: B488_06410.
Step 2: L-Glutamyl-tRNA(Glu) => (S)-4-Amino-5-oxopentanoate. Reaction R04109. No gene is listed for this step.
Step 3: (S)-4-Amino-5-oxopentanoate => 5-Aminolevulinate. Reaction R02272. No gene is listed for this step.
Step 4: 5-Aminolevulinate => Porphobilinogen. 2 5-Aminolevulinate <=> Porphobilinogen + 2 H2O (R00036, EC 4.2.1.24). Catalysed by porphobilinogen synthase: B488_10930.
Step 5: Porphobilinogen => Hydroxymethylbilane. 4 Porphobilinogen + H2O <=> Hydroxymethylbilane + 4 Ammonia (R00084, EC 2.5.1.61). Catalysed by hydroxymethylbilane synthase: B488_07550.
Step 6: Hydroxymethylbilane => Uroporphyrinogen III. Hydroxymethylbilane <=> Uroporphyrinogen III + H2O (R03165, EC 4.2.1.75). Catalysed by uroporphyrinogen-III synthase: B488_07560.
Step 7: Uroporphyrinogen III => Coproporphyrinogen III. Uroporphyrinogen III <=> Coproporphyrinogen III + 4 CO2 (R03197, EC 4.1.1.37). Catalysed by uroporphyrinogen decarboxylase: B488_13760.
Step 8: Coproporphyrinogen III => Protoporphyrinogen IX. Coproporphyrinogen III + Oxygen <=> Protoporphyrinogen IX + 2 CO2 + 2 H2O (R03220, EC 1.3.3.3). Catalysed by coproporphyrinogen III oxidase: B488_08410.
Step 9: Protoporphyrinogen IX => Protoporphyrin. Protoporphyrinogen IX + 3 Acceptor <=> Protoporphyrin + 3 Reduced acceptor (R12605, EC 1.3.99.-). Catalysed by protoporphyrinogen IX oxidase: B488_13770.
Step 10: Protoporphyrin => Heme. Protoporphyrin + Fe2+ <=> Heme + 2 H+ (R00310, EC 4.98.1.1). Catalysed by protoporphyrin/coproporphyrin ferrochelatase: B488_05800.

## Pimeloyl-ACP biosynthesis, BioC-BioH pathway, malonyl-ACP => pimeloyl-ACP (module M00572, partly present)
Step 1: Malonyl-[acyl-carrier protein] => Malonyl-[acp] methyl ester. Reaction R09543. No gene is listed for this step.
Step 2: Malonyl-[acp] methyl ester => 3-Ketoglutaryl-[acp] methyl ester. Malonyl-[acp] methyl ester + Malonyl-[acyl-carrier protein] <=> 3-Ketoglutaryl-[acp] methyl ester + CO2 + Acyl-carrier protein (R10115, EC 2.3.1.179, 2.3.1.41). Catalysed by 3-oxoacyl-[acyl-carrier-protein] synthase I: B488_01070; 3-oxoacyl-[acyl-carrier-protein] synthase II: B488_09730, B488_09740, B488_10100.
Step 3: 3-Ketoglutaryl-[acp] methyl ester => 3-Hydroxyglutaryl-[acp] methyl ester. 3-Ketoglutaryl-[acp] methyl ester + NADPH + H+ <=> 3-Hydroxyglutaryl-[acp] methyl ester + NADP+ (R10116, EC 1.1.1.100). Catalysed by 3-oxoacyl-[acyl-carrier protein] reductase: B488_10120.
Step 4: 3-Hydroxyglutaryl-[acp] methyl ester => Enoylglutaryl-[acp] methyl ester. 3-Hydroxyglutaryl-[acp] methyl ester <=> Enoylglutaryl-[acp] methyl ester + H2O (R10117, EC 4.2.1.59). Catalysed by 3-hydroxyacyl-[acyl-carrier-protein] dehydratase: B488_00490, B488_09750.
Step 5: Enoylglutaryl-[acp] methyl ester => Glutaryl-[acp] methyl ester. Enoylglutaryl-[acp] methyl ester + NADPH + H+ <=> Glutaryl-[acp] methyl ester + NADP+ (R10118, EC 1.3.1.10). Catalysed by enoyl-[acyl-carrier protein] reductase I: B488_01060, B488_02950.
Step 6: Glutaryl-[acp] methyl ester => 3-Ketopimeloyl-[acp] methyl ester. Glutaryl-[acp] methyl ester + Malonyl-[acyl-carrier protein] <=> 3-Ketopimeloyl-[acp] methyl ester + CO2 + Acyl-carrier protein (R10119, EC 2.3.1.179, 2.3.1.41). Catalysed by 3-oxoacyl-[acyl-carrier-protein] synthase I: B488_01070; 3-oxoacyl-[acyl-carrier-protein] synthase II: B488_09730, B488_09740, B488_10100.
Step 7: 3-Ketopimeloyl-[acp] methyl ester => 3-Hydroxypimeloyl-[acp] methyl ester. 3-Ketopimeloyl-[acp] methyl ester + NADPH + H+ <=> 3-Hydroxypimeloyl-[acp] methyl ester + NADP+ (R10120, EC 1.1.1.100). Catalysed by 3-oxoacyl-[acyl-carrier protein] reductase: B488_10120.
Step 8: 3-Hydroxypimeloyl-[acp] methyl ester => Enoylpimeloyl-[acp] methyl ester. 3-Hydroxypimeloyl-[acp] methyl ester <=> Enoylpimeloyl-[acp] methyl ester + H2O (R10121, EC 4.2.1.59). Catalysed by 3-hydroxyacyl-[acyl-carrier-protein] dehydratase: B488_00490, B488_09750.
Step 9: Enoylpimeloyl-[acp] methyl ester => Pimeloyl-[acyl-carrier protein] methyl ester. Enoylpimeloyl-[acp] methyl ester + NADPH + H+ <=> Pimeloyl-[acyl-carrier protein] methyl ester + NADP+ (R10122, EC 1.3.1.10). Catalysed by enoyl-[acyl-carrier protein] reductase I: B488_01060, B488_02950.
Step 10: Pimeloyl-[acyl-carrier protein] methyl ester => Pimeloyl-[acyl-carrier protein]. Reaction R09725. No gene is listed for this step.

## Tetrahydrofolate biosynthesis, mediated by ribA and trpF, GTP => THF (module M00840, partly present)
Step 1: GTP => 2,5-Diamino-6-(5-phospho-D-ribosylamino)pyrimidin-4(3H)-one. Reaction R00425 (B488_02240), as in step 1 of module M00125.
Step 2: 2,5-Diamino-6-(5-phospho-D-ribosylamino)pyrimidin-4(3H)-one => Dihydroneopterin phosphate. Reaction R11072. No gene is listed for this step.
Step 3: Dihydroneopterin phosphate => 7,8-Dihydroneopterin. Reaction R04621. No gene is listed for this step.
Step 4: 7,8-Dihydroneopterin => 6-(Hydroxymethyl)-7,8-dihydropterin. 7,8-Dihydroneopterin <=> Glycolaldehyde + 6-(Hydroxymethyl)-7,8-dihydropterin (R03504, EC 4.1.2.25). Catalysed by 7,8-dihydroneopterin aldolase/epimerase/oxygenase: B488_08100.
Step 5: 6-(Hydroxymethyl)-7,8-dihydropterin => 6-Hydroxymethyl-7,8-dihydropterin diphosphate. ATP + 6-(Hydroxymethyl)-7,8-dihydropterin <=> AMP + 6-Hydroxymethyl-7,8-dihydropterin diphosphate (R03503, EC 2.7.6.3). Catalysed by 2-amino-4-hydroxy-6-hydroxymethyldihydropteridine diphosphokinase: B488_08090.
Step 6: From the product of step 4: 6-(Hydroxymethyl)-7,8-dihydropterin => Dihydropteroate. 6-(Hydroxymethyl)-7,8-dihydropterin + 4-Aminobenzoate <=> Dihydropteroate + H2O (R03066, EC 2.5.1.15). Catalysed by dihydropteroate synthase: B488_08110.
Step 7: From the product of step 5: 6-Hydroxymethyl-7,8-dihydropterin diphosphate => Dihydropteroate. 6-Hydroxymethyl-7,8-dihydropterin diphosphate + 4-Aminobenzoate <=> Diphosphate + Dihydropteroate (R03067, EC 2.5.1.15). Catalysed by dihydropteroate synthase: B488_08110.
Step 8: Dihydropteroate => Dihydrofolate. ATP + Dihydropteroate + L-Glutamate <=> ADP + Orthophosphate + Dihydrofolate (R02237, EC 6.3.2.12, 6.3.2.17). Catalysed by dihydrofolate synthase / folylpolyglutamate synthase: B488_13660.
Step 9: Dihydrofolate <=> Tetrahydrofolate. Tetrahydrofolate + NAD+ <=> Dihydrofolate + NADH + H+ (R00936, EC 1.5.1.3). Catalysed by dihydrofolate reductase: B488_06350. Alternatively: Tetrahydrofolate + NADP+ <=> Dihydrofolate + NADPH + H+ (R00939, EC 1.5.1.3). Catalysed by dihydrofolate reductase: B488_06350.

## De novo pyrimidine biosynthesis, glutamine (+ PRPP) => UMP (module M00051, partly present)
Step 1: L-Glutamine => Carbamoyl phosphate. 2 ATP + L-Glutamine + HCO3- + H2O <=> 2 ADP + Orthophosphate + L-Glutamate + Carbamoyl phosphate (R00575, EC 6.3.5.5). Catalysed by carbamoyl-phosphate synthase large subunit: B488_01310; carbamoyl-phosphate synthase small subunit: B488_01670.
Step 2: Carbamoyl phosphate => N-Carbamoyl-L-aspartate. Carbamoyl phosphate + L-Aspartate <=> Orthophosphate + N-Carbamoyl-L-aspartate (R01397, EC 2.1.3.2). Catalysed by aspartate carbamoyltransferase catalytic subunit: B488_09550.
Step 3: N-Carbamoyl-L-aspartate => (S)-Dihydroorotate. (S)-Dihydroorotate + H2O <=> N-Carbamoyl-L-aspartate (R01993, EC 3.5.2.3). Catalysed by dihydroorotase: B488_06510, B488_09560.
Step 4: (S)-Dihydroorotate => Orotate. (S)-Dihydroorotate + Quinone <=> Orotate + Hydroquinone (R01868, EC 1.3.5.2). Catalysed by dihydroorotate dehydrogenase: B488_01480.
Step 5: Orotate + 5-Phospho-alpha-D-ribose 1-diphosphate => Orotidine 5'-phosphate. Orotidine 5'-phosphate + Diphosphate <=> Orotate + 5-Phospho-alpha-D-ribose 1-diphosphate (R01870, EC 2.4.2.10). Catalysed by orotate phosphoribosyltransferase: B488_06500.
Step 6: Orotidine 5'-phosphate => UMP. Orotidine 5'-phosphate <=> UMP + CO2 (R00965, EC 4.1.1.23). Catalysed by orotidine-5'-phosphate decarboxylase: B488_01160.

## Ubiquinone biosynthesis, prokaryotes, chorismate (+ polyprenyl-PP) => ubiquinol (module M00117, partly present)
Step 1: Chorismate <=> 4-Hydroxybenzoate. Reaction R01302. No gene is listed for this step.
Step 2: 4-Hydroxybenzoate + all-trans-Polyprenyl diphosphate => 4-Hydroxy-3-polyprenylbenzoate. all-trans-Polyprenyl diphosphate + 4-Hydroxybenzoate <=> 4-Hydroxy-3-polyprenylbenzoate + Diphosphate (R05000, EC 2.5.1.39). Catalysed by 4-hydroxybenzoate polyprenyltransferase: B488_08190.
Step 3: 4-Hydroxy-3-polyprenylbenzoate => 2-Polyprenylphenol. Reaction R04985. No gene is listed for this step.
Step 4: 2-Polyprenylphenol => 2-Polyprenyl-6-hydroxyphenol. Reaction R08768. No gene is listed for this step.
Step 5: 2-Polyprenyl-6-hydroxyphenol => 2-Polyprenyl-6-methoxyphenol. 2-Polyprenyl-6-hydroxyphenol + S-Adenosyl-L-methionine <=> 2-Polyprenyl-6-methoxyphenol + S-Adenosyl-L-homocysteine (R08769, EC 2.1.1.222). Catalysed by 2-polyprenyl-6-hydroxyphenyl methylase / 3-demethylubiquinone-9 3-methyltransferase: B488_02760.
Step 6: 2-Polyprenyl-6-methoxyphenol => 2-Methoxy-6-all-trans-polyprenyl-1,4-benzoquinol. 2-Polyprenyl-6-methoxyphenol + Oxygen <=> 2-Methoxy-6-all-trans-polyprenyl-1,4-benzoquinol + H2O (R12658, EC 1.14.13.-). Catalysed by 2-octaprenyl-6-methoxyphenol hydroxylase: B488_05600.
Step 7: 2-Methoxy-6-all-trans-polyprenyl-1,4-benzoquinol => 5-Methoxy-2-methyl-3-(all-trans-polyprenyl)benzene-1,4-diol. S-Adenosyl-L-methionine + 2-Methoxy-6-all-trans-polyprenyl-1,4-benzoquinol <=> S-Adenosyl-L-homocysteine + 5-Methoxy-2-methyl-3-(all-trans-polyprenyl)benzene-1,4-diol (R09737, EC 2.1.1.201). Catalysed by demethylmenaquinone methyltransferase / 2-methoxy-6-polyprenyl-1,4-benzoquinol methylase: B488_11890.
Step 8: 5-Methoxy-2-methyl-3-(all-trans-polyprenyl)benzene-1,4-diol => 3-Demethylubiquinol. Reaction R12067. No gene is listed for this step.
Step 9: 3-Demethylubiquinol => Ubiquinol. S-Adenosyl-L-methionine + 3-Demethylubiquinol <=> S-Adenosyl-L-homocysteine + Ubiquinol (R12657, EC 2.1.1.64). Catalysed by 2-polyprenyl-6-hydroxyphenyl methylase / 3-demethylubiquinone-9 3-methyltransferase: B488_02760.

## Pyridoxal phosphate biosynthesis, erythrose-4P => pyridoxal-P (module M00124, partly present)
Step 1: D-Erythrose 4-phosphate <=> 4-Phospho-D-erythronate. Reaction R01825. No gene is listed for this step.
Step 2: 4-Phospho-D-erythronate <=> 2-Oxo-3-hydroxy-4-phosphobutanoate. Reaction R04210. No gene is listed for this step.
Step 3: 2-Oxo-3-hydroxy-4-phosphobutanoate <=> O-Phospho-4-hydroxy-L-threonine. O-Phospho-4-hydroxy-L-threonine + 2-Oxoglutarate <=> 2-Oxo-3-hydroxy-4-phosphobutanoate + L-Glutamate (R05085, EC 2.6.1.52). Catalysed by phosphoserine aminotransferase: B488_08550.
Step 4: O-Phospho-4-hydroxy-L-threonine => 2-Amino-3-oxo-4-phosphonooxybutyrate. O-Phospho-4-hydroxy-L-threonine + NAD+ <=> 2-Amino-3-oxo-4-phosphonooxybutyrate + NADH + H+ (R05681, EC 1.1.1.262). Catalysed by 4-hydroxythreonine-4-phosphate dehydrogenase: B488_02390.
Step 5: 2-Amino-3-oxo-4-phosphonooxybutyrate => 3-Amino-2-oxopropyl phosphate. 2-Amino-3-oxo-4-phosphonooxybutyrate <=> 3-Amino-2-oxopropyl phosphate + CO2 (R07406, EC 1.1.1.262). Catalysed by 4-hydroxythreonine-4-phosphate dehydrogenase: B488_02390.
Step 6: 3-Amino-2-oxopropyl phosphate => Pyridoxine phosphate. 3-Amino-2-oxopropyl phosphate + 1-Deoxy-D-xylulose 5-phosphate <=> Pyridoxine phosphate + Orthophosphate + 2 H2O (R05838, EC 2.6.99.2). Catalysed by pyridoxine 5-phosphate synthase: B488_01370.
Step 7: Pyridoxine phosphate => Pyridoxal phosphate. Pyridoxine phosphate + Oxygen <=> Hydrogen peroxide + Pyridoxal phosphate (R00278, EC 1.4.3.5). Catalysed by pyridoxamine 5'-phosphate oxidase: B488_02960.

## Thiamine biosynthesis, prokaryotes, AIR (+ DXP/glycine) => TMP/TPP (module M00895, partly present)
Step 1: Sulfur-carrier protein => Adenylyl-[sulfur-carrier protein]. Reaction R07459. No gene is listed for this step.
Step 2: Adenylyl-[sulfur-carrier protein] => Thiocarboxy-[sulfur-carrier protein]. Reaction R07461. No gene is listed for this step.
Step 3: New starting compound: Glycine => Iminoglycine. Glycine + Oxygen <=> Iminoglycine + Hydrogen peroxide (R07463, EC 1.4.3.19). Catalysed by glycine oxidase: B488_01050, B488_08360.
Step 4: 1-Deoxy-D-xylulose 5-phosphate + Iminoglycine + Thiocarboxy-[sulfur-carrier protein] => 2-[(2R,5Z)-2-Carboxy-4-methylthiazol-5(2H)-ylidene]ethyl phosphate. 1-Deoxy-D-xylulose 5-phosphate + Iminoglycine + Thiocarboxy-[sulfur-carrier protein] <=> 2-[(2R,5Z)-2-Carboxy-4-methylthiazol-5(2H)-ylidene]ethyl phosphate + Sulfur-carrier protein + 2 H2O (R10247, EC 2.8.1.10). Catalysed by thiazole synthase: B488_01030.
Step 5: 2-[(2R,5Z)-2-Carboxy-4-methylthiazol-5(2H)-ylidene]ethyl phosphate => 2-(2-Carboxy-4-methylthiazol-5-yl)ethyl phosphate. Reaction R09977. No gene is listed for this step.
Step 6: New starting compound: Aminoimidazole ribotide => 4-Amino-2-methyl-5-(phosphooxymethyl)pyrimidine. Aminoimidazole ribotide + S-Adenosyl-L-methionine <=> 4-Amino-2-methyl-5-(phosphooxymethyl)pyrimidine + 5'-Deoxyadenosine + L-Methionine + Formate + CO (R03472, EC 4.1.99.17). Catalysed by phosphomethylpyrimidine synthase: B488_01400.
Step 7: 4-Amino-2-methyl-5-(phosphooxymethyl)pyrimidine => 4-Amino-5-hydroxymethyl-2-methylpyrimidine diphosphate. ATP + 4-Amino-2-methyl-5-(phosphooxymethyl)pyrimidine <=> ADP + 4-Amino-5-hydroxymethyl-2-methylpyrimidine diphosphate (R04509, EC 2.7.4.7). Catalysed by hydroxymethylpyrimidine/phosphomethylpyrimidine kinase: B488_00850.
Step 8: 4-Amino-5-hydroxymethyl-2-methylpyrimidine diphosphate + 2-(2-Carboxy-4-methylthiazol-5-yl)ethyl phosphate => Thiamin monophosphate. 4-Amino-5-hydroxymethyl-2-methylpyrimidine diphosphate + 2-(2-Carboxy-4-methylthiazol-5-yl)ethyl phosphate <=> Thiamin monophosphate + Diphosphate + CO2 (R10712, EC 2.5.1.3). Catalysed by thiamine-phosphate pyrophosphorylase: B488_00860.
Step 9: Thiamin monophosphate => Thiamin diphosphate. Reaction R00617. No gene is listed for this step.

## C1-unit interconversion, prokaryotes (module M00140, partly present)
Step 1: Tetrahydrofolate => 5,10-Methylenetetrahydrofolate. 5,10-Methylenetetrahydrofolate + Glycine + H2O <=> Tetrahydrofolate + L-Serine (R00945, EC 2.1.2.1). Catalysed by glycine hydroxymethyltransferase: B488_10890.
Step 2: 5,10-Methylenetetrahydrofolate <=> 5,10-Methenyltetrahydrofolate. 5,10-Methylenetetrahydrofolate + NADP+ <=> 5,10-Methenyltetrahydrofolate + NADPH (R01220, EC 1.5.1.5). Catalysed by methylenetetrahydrofolate dehydrogenase (NADP+) / methenyltetrahydrofolate cyclohydrolase: B488_03910.
Step 3: 5,10-Methenyltetrahydrofolate <=> 10-Formyltetrahydrofolate. 5,10-Methenyltetrahydrofolate + H2O <=> 10-Formyltetrahydrofolate + H+ (R01655, EC 3.5.4.9). Catalysed by methylenetetrahydrofolate dehydrogenase (NADP+) / methenyltetrahydrofolate cyclohydrolase: B488_03910.
Step 4: 10-Formyltetrahydrofolate => Tetrahydrofolate. Reaction R00943. No gene is listed for this step.

## Pantothenate biosynthesis, valine/L-aspartate => pantothenate (module M00119, partly present)
Step 1: L-Valine <=> 3-Methyl-2-oxobutanoic acid. Reaction R01214. No gene is listed for this step.
Step 2: 3-Methyl-2-oxobutanoic acid => 2-Dehydropantoate. 5,10-Methylenetetrahydrofolate + 3-Methyl-2-oxobutanoic acid + H2O <=> Tetrahydrofolate + 2-Dehydropantoate (R01226, EC 2.1.2.11). Catalysed by 3-methyl-2-oxobutanoate hydroxymethyltransferase: B488_03980.
Step 3: 2-Dehydropantoate => (R)-Pantoate. Reaction R02472. No gene is listed for this step.
Step 4: New starting compound: L-Aspartate => beta-Alanine. L-Aspartate <=> beta-Alanine + CO2 (R00489, EC 4.1.1.11). Catalysed by aspartate 1-decarboxylase: B488_04000.
Step 5: (R)-Pantoate + beta-Alanine => Pantothenate. ATP + (R)-Pantoate + beta-Alanine <=> AMP + Diphosphate + Pantothenate (R02473, EC 6.3.2.1). Catalysed by pantoate--beta-alanine ligase: B488_03990.

## Further reactions
  Demethylmenaquinol => Menaquinol. Demethylmenaquinol + S-Adenosyl-L-methionine <=> Menaquinol + S-Adenosyl-L-homocysteine (R09736, EC 2.1.1.163). Catalysed by demethylmenaquinone methyltransferase / 2-methoxy-6-polyprenyl-1,4-benzoquinol methylase: B488_11890.
  Dimethylbenzimidazole => N1-(5-Phospho-alpha-D-ribosyl)-5,6-dimethylbenzimidazole. Nicotinate D-ribonucleotide + Dimethylbenzimidazole <=> Nicotinate + N1-(5-Phospho-alpha-D-ribosyl)-5,6-dimethylbenzimidazole + H+ (R04148, EC 2.4.2.21). Catalysed by nicotinate-nucleotide--dimethylbenzimidazole phosphoribosyltransferase: B488_12550.
  Coproporphyrin III => Fe-coproporphyrin III. Fe-coproporphyrin III + 2 H+ <=> Coproporphyrin III + Fe2+ (R11329, EC 4.99.1.9). Catalysed by protoporphyrin/coproporphyrin ferrochelatase: B488_05800.
  Nicotinate D-ribonucleotide => Deamino-NAD+. ATP + Nicotinate D-ribonucleotide <=> Diphosphate + Deamino-NAD+ (R03005, EC 2.7.7.18). Catalysed by nicotinate-nucleotide adenylyltransferase: B488_12100.
  Deamino-NAD+ => NAD+. ATP + Deamino-NAD+ + Ammonia <=> AMP + Diphosphate + NAD+ (R00189, EC 6.3.1.5). Catalysed by NAD+ synthase: B488_08260.
  Glycine => 5-Aminolevulinate. Succinyl-CoA + Glycine <=> 5-Aminolevulinate + CoA + CO2 (R00830, EC 2.3.1.37). Catalysed by 5-aminolevulinate synthase: B488_11640.
  D-Glucose 1-phosphate => UDP-glucose. UTP + D-Glucose 1-phosphate <=> Diphosphate + UDP-glucose (R00289, EC 2.7.7.9). Catalysed by UTP--glucose-1-phosphate uridylyltransferase: B488_02160.
  Thiamine => Thiamin diphosphate. ATP + Thiamine <=> AMP + Thiamin diphosphate (R00619, EC 2.7.6.2). Catalysed by thiamine pyrophosphokinase: B488_06180.
  3-Aminopropanal => beta-Alanine. 3-Aminopropanal + NAD+ + H2O <=> beta-Alanine + NADH + H+ (R00904, EC 1.2.1.3). Catalysed by aldehyde dehydrogenase (NAD+): B488_08390.
  8-Amino-7-(carboxyamino)nonanoate => Dethiobiotin. 8-Amino-7-(carboxyamino)nonanoate + ATP <=> Dethiobiotin + ADP + Orthophosphate (R12934, EC 6.3.3.3). Catalysed by dethiobiotin synthetase: B488_13260.
  Chorismate => 4-Amino-4-deoxychorismate. Chorismate + L-Glutamine <=> 4-Amino-4-deoxychorismate + L-Glutamate (R01716, EC 2.6.1.85). Catalysed by para-aminobenzoate synthetase component II: B488_10810; para-aminobenzoate synthetase component I: B488_05820.
  Phylloquinone => Phylloquinol. Phylloquinone + NADH + H+ <=> Phylloquinol + NAD+ (R03816, EC 1.6.5.2). Catalysed by NAD(P)H dehydrogenase (quinone): B488_03680.
  Heme => Heme O. Heme + H2O + trans,trans-Farnesyl diphosphate <=> Heme O + Diphosphate (R07411, EC 2.5.1.141). Catalysed by heme o synthase: B488_02230.
  GTP => 7,8-Dihydroneopterin 3'-triphosphate. GTP + H2O <=> 7,8-Dihydroneopterin 3'-triphosphate + Formate (R00424, EC 3.5.4.16). Catalysed by GTP cyclohydrolase IA: B488_10430.
  7,8-Dihydroneopterin 3'-triphosphate => 6-Pyruvoyltetrahydropterin. 7,8-Dihydroneopterin 3'-triphosphate <=> 6-Pyruvoyltetrahydropterin + Triphosphate (R04286, EC 4.2.3.12). Catalysed by 6-pyruvoyltetrahydropterin/6-carboxytetrahydropterin synthase: B488_07620.
  4-Methyl-5-(2-phosphooxyethyl)thiazole + 4-Amino-5-hydroxymethyl-2-methylpyrimidine diphosphate => Thiamin monophosphate. 4-Amino-5-hydroxymethyl-2-methylpyrimidine diphosphate + 4-Methyl-5-(2-phosphooxyethyl)thiazole <=> Diphosphate + Thiamin monophosphate (R03223, EC 2.5.1.3). Catalysed by thiamine-phosphate pyrophosphorylase: B488_00860.
  Menaquinone => Menaquinol. Menaquinone + H+ + NADH <=> Menaquinol + NAD+ (R02964, EC 1.6.5.2). Catalysed by NAD(P)H dehydrogenase (quinone): B488_03680.
  NAD+ => NADP+. ATP + NAD+ <=> ADP + NADP+ (R00104, EC 2.7.1.23). Catalysed by NAD+ kinase: B488_00710.
  Dihydrofolate <=> Folate. Dihydrofolate + NAD+ <=> Folate + NADH + H+ (R02235, EC 1.5.1.3). Catalysed by dihydrofolate reductase: B488_06350.
  Folate => Tetrahydrofolate. Tetrahydrofolate + 2 NAD+ <=> Folate + 2 NADH + 2 H+ (R00937, EC 1.5.1.3). Catalysed by dihydrofolate reductase: B488_06350.
  Tetrahydrofolate <=> THF-L-glutamate. ATP + Tetrahydrofolate + L-Glutamate <=> ADP + Orthophosphate + THF-L-glutamate (R00942, EC 6.3.2.17). Catalysed by dihydrofolate synthase / folylpolyglutamate synthase: B488_13660.
  Folate => Tetrahydrofolate. Tetrahydrofolate + 2 NADP+ <=> Folate + 2 NADPH + 2 H+ (R00940, EC 1.5.1.3). Catalysed by dihydrofolate reductase: B488_06350.
  Dihydrofolate <=> Folate. Dihydrofolate + NADP+ <=> Folate + NADPH + H+ (R02236, EC 1.5.1.3). Catalysed by dihydrofolate reductase: B488_06350.
  4-Amino-5-hydroxymethyl-2-methylpyrimidine => 4-Amino-2-methyl-5-(phosphooxymethyl)pyrimidine. ATP + 4-Amino-5-hydroxymethyl-2-methylpyrimidine <=> ADP + 4-Amino-2-methyl-5-(phosphooxymethyl)pyrimidine (R03471, EC 2.7.1.49). Catalysed by hydroxymethylpyrimidine/phosphomethylpyrimidine kinase: B488_00850.
  Enzyme N6-(dihydrolipoyl)lysine <=> Enzyme N6-(lipoyl)lysine. Enzyme N6-(dihydrolipoyl)lysine + NAD+ <=> Enzyme N6-(lipoyl)lysine + NADH + H+ (R07618, EC 1.8.1.4). Catalysed by dihydrolipoyl dehydrogenase: B488_07400, B488_11040.
  L-Methionine => S-Adenosyl-L-methionine. Orthophosphate + Diphosphate + S-Adenosyl-L-methionine <=> ATP + L-Methionine + H2O (R00177, EC 2.5.1.6). Catalysed by S-adenosylmethionine synthetase: B488_01620.
  Nicotinamide => Nicotinate. Nicotinamide + H2O <=> Nicotinate + Ammonia (R01268, EC 3.5.1.19). Catalysed by nicotinamidase/pyrazinamidase: B488_07080.
  Nicotinate => Nicotinate D-ribonucleotide. Nicotinate D-ribonucleotide + Diphosphate + ADP + Orthophosphate <=> Nicotinate + 5-Phospho-alpha-D-ribose 1-diphosphate + ATP + H2O + H+ (R01724, EC 6.3.4.21). Catalysed by nicotinate phosphoribosyltransferase: B488_01130.
  L-Cysteine => [Enzyme]-S-sulfanylcysteine. [Enzyme]-cysteine + L-Cysteine <=> [Enzyme]-S-sulfanylcysteine + L-Alanine (R07460, EC 2.8.1.7). Catalysed by cysteine desulfurase: B488_08750.
  7,8-Dihydrobiopterin => Tetrahydrobiopterin. Tetrahydrobiopterin + NADP+ <=> 7,8-Dihydrobiopterin + NADPH + H+ (R11765, EC 1.5.1.3). Catalysed by dihydrofolate reductase: B488_06350.
  THF-polyglutamate <=> THF-polyglutamate. ATP + THF-polyglutamate(n) + L-Glutamate <=> ADP + Orthophosphate + THF-polyglutamate(n+1) (R04241, EC 6.3.2.17). Catalysed by dihydrofolate synthase / folylpolyglutamate synthase: B488_13660.

## Modules complete in this genome
  Adenine ribonucleotide biosynthesis, IMP => ADP,ATP (M00049)
  Pyrimidine ribonucleotide biosynthesis, UMP => UDP/UTP,CDP/CTP (M00052)
  Glutathione biosynthesis, glutamate => glutathione (M00118)
  Coenzyme A biosynthesis, pantothenate => CoA (M00120)
  Biotin biosynthesis, pimeloyl-ACP/CoA => biotin (M00123)
  Lipoic acid biosynthesis, plants and bacteria, octanoyl-ACP => dihydrolipoyl-E2/H (M00881)
